acetate conversion to acetyl-CoA in an organism or community that the file does not name
Subsystem of B_wexlerae (DriesClose/Validation-PaRMMoSaHN), a genome-scale metabolic model of an organism or community that the file does not name. It holds 3 reactions.

1. Acetate:CoA ligase (AMP-forming), EC 6.2.1.1
   ATP + CoA + Acetate -> PPi + H+ + AMP + Acetyl-CoA  (cytosol)

2. ATP:acetate adenylyltransferase, EC 6.2.1.1
   ATP + Acetate -> PPi + Acetyl adenylate  (cytosol)

3. acetyl adenylate:CoA acetyltransferase, EC 6.2.1.1
   CoA + Acetyl adenylate -> H+ + AMP + Acetyl-CoA  (cytosol)